One subsystem of AGORA2 Escherichia coli KTE51, a genome-scale metabolic model of Escherichia coli KTE51, version 2.01: 16 reactions and 16 genes.

1. ATP phosphoribosyltransferase, EC 2.4.2.17
   ATP + 5-Phospho-alpha-D-ribose 1-diphosphate → Diphosphate + 1-(5-Phosphoribosyl)-ATP  (cytosol)
   Genes: 1182658.3.2946_1.peg

2. phosphoribosyl-ATP pyrophosphatase, EC 3.6.1.31
   H2O + 1-(5-Phosphoribosyl)-ATP → H+ + Diphosphate + 1-(5-Phosphoribosyl)-AMP  (cytosol)
   Genes: 1182658.3.2953_5_4.peg

3. phosphoribosyl-AMP cyclohydrolase, EC 3.5.4.19
   H2O + 1-(5-Phosphoribosyl)-AMP → 1-(5-Phosphoribosyl)-5-[(5-phosphoribosylamino)methylideneamino]imidazole-4-carboxamide  (cytosol)
   Genes: 1182658.3.2953_5_4.peg

4. 1-(5-phosphoribosyl)-5-[(5-phosphoribosylamino)methylideneamino)imidazole-4-carboxamide isomerase, EC 5.3.1.16
   1-(5-Phosphoribosyl)-5-[(5-phosphoribosylamino)methylideneamino]imidazole-4-carboxamide ⇌ 5-[(5-phospho-1-deoxyribulos-1-ylamino)methylideneamino]-1-(5-phosphoribosyl)imidazole-4-carboxamide  (cytosol)
   Genes: 1182658.3.2951_6.peg

5. Imidazole-glycerol-3-phosphate synthase, EC 2.4.2.-
   L-glutamine + 5-[(5-phospho-1-deoxyribulos-1-ylamino)methylideneamino]-1-(5-phosphoribosyl)imidazole-4-carboxamide → 5-Amino-1-(5-Phospho-D-ribosyl)imidazole-4-carboxamide + D-erythro-1-(Imidazol-4-yl)glycerol 3-phosphate + L-glutamate + H+  (cytosol)
   Genes: 1182658.3.2950_7.peg

6. imidazoleglycerol-phosphate dehydratase, EC 4.2.1.19
   D-erythro-1-(Imidazol-4-yl)glycerol 3-phosphate → H2O + 3-(Imidazol-4-yl)-2-oxopropyl phosphate  (cytosol)
   Genes: 1182658.3.2949_11_8.peg

7. Histidinol-phosphate aminotransferase (EC 2.6.1.9)
   2-Oxoglutarate + L-Histidinol phosphate ⇌ L-glutamate + 3-(Imidazol-4-yl)-2-oxopropyl phosphate  (cytosol)
   Genes: 1182658.3.2948_9.peg

8. formimidoylglutamase, EC 3.5.3.8
   N-Formimidoyl-L-glutamate + H2O + H+ → Formamide + L-glutamate  (cytosol)
   Genes: A1SA_RS16420

9. histidinol-phosphatase, EC 3.1.3.15
   H2O + L-Histidinol phosphate → L-Histidinol + phosphate  (cytosol)
   Genes: 1182658.3.2949_11_8.peg

10. histidinol dehydrogenase, EC 1.1.1.23
   H2O + L-Histidinol + 2 NAD+ → 3 H+ + L-histidine + 2 NADH  (cytosol)
   Genes: 1182658.3.2947_15.peg

11. Histidine Decarboxylase, EC 4.1.1.22, 4.1.1.28
   H+ + L-histidine → CO2 + Histamine  (cytosol)
   Genes: A1SA_RS16665 or WP_001005586.1

12. L-histidinol:NAD+ oxidoreductase
   L-Histidinol + NAD+ ⇌ H+ + L-Histidinal + NADH  (cytosol)
   Genes: (A1SA_RS03120 or WP_001300981.1) or (WP_001300981.1 or A1SA_RS03120)

13. L-histidinal:NAD+ oxidoreductase
   H2O + L-Histidinal + NAD+ → 2 H+ + L-histidine + NADH  (cytosol)
   Genes: (A1SA_RS03120 or WP_001300981.1) or (WP_001300981.1 or A1SA_RS03120)

14. Imidazole Acetaldeyde Dehydrogenase, EC 1.2.1.3
   H2O + imidazole-4-acetaldehyde + NAD+ → 2 H+ + imidazol-4-ylacetate + NADH  (cytosol)
   Genes: WP_000183980.1 or WP_000153502.1

15. iad[c] amidohydrolase, EC 3.5.1.4
   H2O + Indole-3-acetamide → indole-3-acetate + Ammonium  (cytosol)
   Genes: A1SA_RS12855

16. N-Formyl-L-aspartate amidohydrolase
   H2O + N-Formyl-L-aspartate ⇌ L-aspartate + Formate  (cytosol)
   Genes: A1SA_RS04435

Subsystem: Histidine metabolism